AGORA 1.03 Clostridium symbiosum ATCC 14940: Galactose metabolism
Organism: Clostridium symbiosum ATCC 14940
8 reactions and 9 genes.

reaction | equation | compartment | EC | gene rule | PMID
galactose-6-phosphate isomerase | 6-Phospho-D-galactose <=> D-Tagatose 6-phosphate | cytosol | - | g.215864.CDS.4195 | -
Galactitol-1-phosphate dehydrogenase | Galactitol 1-phosphate + NAD+ <=> H+ + NADH + D-Tagatose 6-phosphate | cytosol | 1.1.1.251, 1.1.1. | (g.215864.CDS.1261 or g.215864.CDS.2790) or (g.215864.CDS.1261 or g.215864.CDS.2790) | -
b-galactosidase | H2O + Lactose => D-Galactose + D-glucose | cytosol | 3.2.1.108, 3.2.1.23 | (g.215864.CDS.1203 or g.215864.CDS.2941) or (g.215864.CDS.1203 or g.215864.CDS.2941) | -
Galactokinase | ATP + D-Galactose => ADP + (2R,3R,4S,5R,6R)-3,4,5-trihydroxy-6-(hydroxymethyl)oxan-2-yl phosphate + H+ | cytosol | - | g.215864.CDS.3622 | -
Galactose-1-Phosphate Uridylyltransferase | (2R,3R,4S,5R,6R)-3,4,5-trihydroxy-6-(hydroxymethyl)oxan-2-yl phosphate + H+ + UTP <=> Diphosphate + UDP-D-galactose(2-) | cytosol | 2.7.7.10, 2.7.7.64 | g.215864.CDS.1311 | -
UDPglucose 4-Epimerase | UDPglucose <=> UDP-D-galactose(2-) | cytosol | 5.1.3.2 | g.215864.CDS.1858 or g.215864.CDS.1513 | -
UDPglucose-Hexose-1-Phosphate Uridylyltransferase | (2R,3R,4S,5R,6R)-3,4,5-trihydroxy-6-(hydroxymethyl)oxan-2-yl phosphate + UDPglucose <=> D-Glucose 1-phosphate + UDP-D-galactose(2-) | cytosol | 2.7.7.12 | - | -
Tagatose-bisphosphate aldolase | D-Tagatose 1,6-biphosphate <=> Dihydroxyacetone phosphate + Glyceraldehyde 3-phosphate | cytosol | 4.1.2.40 | - | -

Genes: g.215864.CDS.4195, g.215864.CDS.3622, g.215864.CDS.1311, g.215864.CDS.1261, g.215864.CDS.2790, g.215864.CDS.1203, g.215864.CDS.2941, g.215864.CDS.1858, g.215864.CDS.1513